Recon2.v04 (opencobra/cobratoolbox): N-glycan synthesis
Organism: Homo sapiens
108 reactions and 36 genes.

1. farnesyltranstransferase (trans,trans,cis-geranylgeranyl diphosphate-generating), EC 2.5.1.-
   Isopentenyl diphosphate + Farnesyl diphosphate → Diphosphate + trans,trans,cis-Geranylgeranyl diphosphate  (cytosol)
   Note: EC 2.5.1.- NCD

2. geranylgeranyltransferase (liver)
   17.6 Isopentenyl diphosphate + trans,trans,cis-Geranylgeranyl diphosphate → 17.6 Diphosphate + 0.1 Dehydrodolichol diphosphate, human liver homolog  (cytosol)

3. dehydrodolichol diphosphate phosphatase (liver)
   H2O + 0.1 Dehydrodolichol diphosphate, human liver homolog → H+ + phosphate + 0.1 Dehydrodolichol phosphate, human liver homolog  (cytosol)
   Evidence: PMID 11425794

4. dehydrodolichol phosphate phosphatase (liver)
   H2O + 0.1 Dehydrodolichol phosphate, human liver homolog → phosphate + 0.1 Dehydrodolichol, human liver homolog  (cytosol)
   Evidence: PMID 11425794

5. dehydrodolichol reductase (liver)
   H+ + NADPH + 0.1 Dehydrodolichol, human liver homolog → NADP+ + 0.1 Dolichol, human liver homolog  (cytosol)
   Evidence: PMID 11425794

6. dolichol diffusion, human (liver)
   0.1 Dolichol, human liver homolog [endoplasmic reticulum] ⇌ 0.1 Dolichol, human liver homolog [cytosol]

7. Dolichol kinase, human (liver), EC 2.7.1.108
   CTP + 0.1 Dolichol, human liver homolog → H+ + CDP + 0.1 dolichyl phosphate(2-)  (cytosol)

8. Dolichyl-phosphate D-mannosyltransferase (liver), EC 2.4.1.83
   GDP-alpha-D-mannose(2-) + 0.1 dolichyl phosphate(2-) → GDP + 0.1 Dolichyl phosphate D-mannose, human liver homolog  (cytosol)
   Genes: (DPM3 and DPM2 and DPM1) or (DPM2 and DPM3 and DPM1) or (DPM2 and DPM3 and DPM1) or (DPM3 and DPM2 and DPM1)
   Evidence: PMID 11420690

9. dolichol-phosphate mannose flippase (liver)
   0.1 Dolichyl phosphate D-mannose, human liver homolog [cytosol] → 0.1 Dolichyl phosphate D-mannose, human liver homolog [endoplasmic reticulum]
   Evidence: PMID 12137737

10. dolichyl-phosphate-mannose-glycolipid alpha-mannosyltransferase (liver), EC 2.4.1.130
   0.1 Dolichyl phosphate D-mannose, human liver homolog + 0.1 (alpha-D-Mannosyl)4-beta-D-mannosyl-diacetylchitobiosyldiphosphodolichol, human liver homolog → 0.1 dolichyl phosphate(2-) + H+ + 0.1 (alpha-D-Mannosyl)5-beta-D-mannosyl-diacetylchitobiosyldiphosphodolichol, human liver homolog  (endoplasmic reticulum)
   Genes: (ALG3) or (ALG3) or (ALG3) or (ALG3)

11. dolichol phosphate flippase (liver)
   0.1 dolichyl phosphate(2-) [endoplasmic reticulum] → 0.1 dolichyl phosphate(2-) [cytosol]
   Evidence: PMID 12137737

12. UDP-GlcNAc:dolichol-phosphate GlcNAc phosphotransferase (liver), EC 2.7.8.15
   0.1 dolichyl phosphate(2-) + UDP-N-acetyl-alpha-D-glucosamine(2-) → 0.1 N-Acetyl-D-glucosaminyldiphosphodolichol, human liver homolog + UMP  (cytosol)
   Genes: (DPAGT1) or (DPAGT1)

13. UDP-GlcNAc:N-acetyl-D-glucosaminyl diphosphodolichol N-acetyl-D-glucosaminyltransferase (liver), EC 2.4.1.141
   UDP-N-acetyl-alpha-D-glucosamine(2-) + 0.1 N-Acetyl-D-glucosaminyldiphosphodolichol, human liver homolog → H+ + UDP + 0.1 N,N'-Diacetylchitobiosyldiphosphodolichol, human liver homolog  (cytosol)

14. GDPmannose:chitobiosyldiphosphodolichol beta-D-mannosyltransferase (liver), EC 2.4.1.142
   0.1 N,N'-Diacetylchitobiosyldiphosphodolichol, human liver homolog + GDP-alpha-D-mannose(2-) → H+ + GDP + 0.1 beta-D-Mannosyldiacetylchitobiosyldiphosphodolichol, human liver homolog  (cytosol)
   Genes: ALG1

15. Glycolipid 1,3-alpha-D-mannosyltransferase (liver), EC 2.4.1.132
   GDP-alpha-D-mannose(2-) + 0.1 beta-D-Mannosyldiacetylchitobiosyldiphosphodolichol, human liver homolog → H+ + GDP + 0.1 alpha-D-mannosyl-beta-D-mannosyl-diacylchitobiosyldiphosphodolichol, human liver homolog  (cytosol)
   Genes: (ALG2) or (ALG2)

16. Glycolipid 1,6-alpha-D-mannosyltransferase (liver)
   GDP-alpha-D-mannose(2-) + 0.1 alpha-D-mannosyl-beta-D-mannosyl-diacylchitobiosyldiphosphodolichol, human liver homolog → H+ + GDP + 0.1 (alpha-D-mannosyl)2-beta-D-mannosyl-diacetylchitobiosyldiphosphodolichol, human liver homolog  (cytosol)

17. Glycolipid 1,2-alpha-D-mannosyltransferase (liver), EC 2.4.1.131
   GDP-alpha-D-mannose(2-) + 0.1 (alpha-D-mannosyl)2-beta-D-mannosyl-diacetylchitobiosyldiphosphodolichol, human liver homolog → H+ + GDP + 0.1 (alpha-D-mannosyl)3-beta-D-mannosyl-diacetylchitodiphosphodolichol, human liver homolog  (cytosol)

18. Glycolipid 1,2-alpha-D-mannosyltransferase (liver), EC 2.4.1.131
   GDP-alpha-D-mannose(2-) + 0.1 (alpha-D-mannosyl)3-beta-D-mannosyl-diacetylchitodiphosphodolichol, human liver homolog → H+ + GDP + 0.1 (alpha-D-Mannosyl)4-beta-D-mannosyl-diacetylchitobiosyldiphosphodolichol, human liver homolog  (cytosol)

19. m4mpdol flippase
   (alpha-D-Mannosyl)4-beta-D-mannosyl-diacetylchitobiosyldiphosphodolichol, human liver homolog [cytosol] → (alpha-D-Mannosyl)4-beta-D-mannosyl-diacetylchitobiosyldiphosphodolichol, human liver homolog [endoplasmic reticulum]

20. UDPglucose:dolichyl-phosphate beta-D-glucosyltransferase (liver), EC 2.4.1.117
   0.1 dolichyl phosphate(2-) + UDPglucose → UDP + 0.1 Dolichyl beta-D-glucosyl phosphate, human liver homolog  (cytosol)
   Genes: ALG5
   Evidence: PMID 8280060

21. Dolichyl beta-D-glucosyl phosphate flippase (liver)
   0.1 Dolichyl beta-D-glucosyl phosphate, human liver homolog [cytosol] → 0.1 Dolichyl beta-D-glucosyl phosphate, human liver homolog [endoplasmic reticulum]
   Evidence: PMID 12137737

22. Dolichyl-beta-D-glucosyl-phosphate dolichylphosphohydrolase (liver), EC 3.1.4.48
   H2O + 0.1 Dolichyl beta-D-glucosyl phosphate, human liver homolog → 0.1 dolichyl phosphate(2-) + H+ + D-glucose  (endoplasmic reticulum)
   Evidence: PMID 12137737

23. Dolichol-phosphate phosphohydrolase, human (liver), EC 3.1.3.51
   H2O + 0.1 dolichyl phosphate(2-) → phosphate + 0.1 Dolichol, human liver homolog  (endoplasmic reticulum)
   Evidence: PMID 11425794

24. dolichyl-phosphate-glucose-glycolipid alpha-glucosyltransferase (liver)
   0.1 Dolichyl beta-D-glucosyl phosphate, human liver homolog + 0.1 (alpha-D-Mannosyl)8-beta-D-mannosyl-diacetylchitobiosyldiphosphodolichol, human liver homolog → 0.1 dolichyl phosphate(2-) + H+ + 0.1 alpha-D-Glucosyl-(alpha-D-mannosyl)8-beta-D-mannosyl-diacetylchitobiosyldiphosphodolichol, human liver homolog  (endoplasmic reticulum)
   Genes: ALG6
   Note: EC 2.4.1.- NCD

25. dolichyl-phosphate-glucose-glycolipid alpha-glucosyltransferase (liver)
   0.1 Dolichyl beta-D-glucosyl phosphate, human liver homolog + 0.1 alpha-D-Glucosyl-(alpha-D-mannosyl)8-beta-D-mannosyl-diacetylchitobiosyldiphosphodolichol, human liver homolog → 0.1 dolichyl phosphate(2-) + H+ + 0.1 (alpha-D-Glucosyl)2-(alpha-D-mannosyl)8-beta-D-mannosyl-diacetylchitobiosyldiphosphodolichol, human liver homolog  (endoplasmic reticulum)
   Genes: (ALG8) or (ALG8) or (ALG8)
   Note: EC 2.4.1.- NCD

26. dolichyl-phosphate-glucose-glycolipid alpha-glucosyltransferase (liver)
   0.1 Dolichyl beta-D-glucosyl phosphate, human liver homolog + 0.1 (alpha-D-Glucosyl)2-(alpha-D-mannosyl)8-beta-D-mannosyl-diacetylchitobiosyldiphosphodolichol, human liver homolog → 0.1 dolichyl phosphate(2-) + H+ + 0.1 (alpha-D-Glucosyl)3-(alpha-D-mannosyl)8-beta-D-mannosyl-diacetylchitobiosyldiphosphodolichol, human liver homolog  (endoplasmic reticulum)
   Genes: ALG10
   Note: EC 2.4.1.- NCD

27. Dolichyl-diphosphooligosaccharide:protein-L-asparagine oligopolysaccharidotransferase (liver), EC 2.4.1.119
   protein-linked asparagine residue (N-glycosylation site) + 0.1 (alpha-D-Glucosyl)3-(alpha-D-mannosyl)8-beta-D-mannosyl-diacetylchitobiosyldiphosphodolichol, human liver homolog → H+ + 0.1 Dolichol diphosphate, human liver homolog + (alpha-D-Glucosyl)3-(alpha-D-mannosyl)8-beta-D-mannosyl-diacetylchitobiosyl-L-asparagine (protein)  (endoplasmic reticulum)
   Genes: RPN2 and DDOST and RPN1 and DAD1

28. Dolichyl-diphosphate phosphohydrolase, human (liver), EC 3.6.1.43
   H2O + 0.1 Dolichol diphosphate, human liver homolog → 0.1 dolichyl phosphate(2-) + H+ + phosphate  (endoplasmic reticulum)
   Genes: DOLPP1
   Evidence: PMID 12137737

29. g3m8masn transport from endoplasmic reticulum to Golgi apparatus
   (alpha-D-Glucosyl)3-(alpha-D-mannosyl)8-beta-D-mannosyl-diacetylchitobiosyl-L-asparagine (protein) [endoplasmic reticulum] → (alpha-D-Glucosyl)3-(alpha-D-mannosyl)8-beta-D-mannosyl-diacetylchitobiosyl-L-asparagine (protein) [Golgi apparatus]
   Evidence: PMID 11007802

30. Endomannosidase (glc3man-producing), Golgi apparatus
   H2O + (alpha-D-Glucosyl)3-(alpha-D-mannosyl)8-beta-D-mannosyl-diacetylchitobiosyl-L-asparagine (protein) → (alpha-D-mannosyl)7-beta-D-mannosyl-diacetylchitobiosyl-L-asparagine, isoform A (protein) + glucose-1,2-(2)[glucose-1,3]-mannose oligosaccharide  (Golgi apparatus)
   Evidence: PMID 11007802, 12770767

31. mannosyl-oligosaccharide 1,2-alpha-mannosidase, Golgi apparatus, EC 3.2.1.113
   H2O + (alpha-D-mannosyl)7-beta-D-mannosyl-diacetylchitobiosyl-L-asparagine, isoform A (protein) → D-Mannose + (alpha-D-mannosyl)6-beta-D-mannosyl-diacetylchitobiosyl-L-asparagine (protein)  (Golgi apparatus)
   Genes: MAN1C1
   Evidence: PMID 10915796

32. mannosyl-oligosaccharide 1,2-alpha-mannosidase, Golgi apparatus, EC 3.2.1.113
   H2O + (alpha-D-mannosyl)6-beta-D-mannosyl-diacetylchitobiosyl-L-asparagine (protein) → D-Mannose + (alpha-D-mannosyl)5-beta-D-mannosyl-diacetylchitobiosyl-L-asparagine (protein)  (Golgi apparatus)
   Genes: MAN1C1
   Evidence: PMID 10915796

33. mannosyl-oligosaccharide 1,2-alpha-mannosidase, Golgi apparatus, EC 3.2.1.113
   H2O + (alpha-D-mannosyl)5-beta-D-mannosyl-diacetylchitobiosyl-L-asparagine (protein) → D-Mannose + (alpha-D-mannosyl)4-beta-D-mannosyl-diacetylchitobiosyl-L-asparagine (protein)  (Golgi apparatus)
   Genes: (MAN1A1) or (MAN1C1) or (MAN1A2)
   Evidence: PMID 10915796, 9592125

34. alpha-1,3-mannosyl-glycoprotein 2-beta-N-acetylglucosaminyltransferase, EC 2.4.1.101
   UDP-N-acetyl-alpha-D-glucosamine(2-) + (alpha-D-mannosyl)4-beta-D-mannosyl-diacetylchitobiosyl-L-asparagine (protein) → H+ + UDP + (N-acetyl-D-glucosaminyl-(alpha-D-mannosyl)4-beta-D-mannosyl-diacetylchitobiosyl)-L-asparagine (protein)  (Golgi apparatus)
   Genes: MGAT1
   Evidence: PMID 12621063

35. mannosyl-oligosaccharide 1,3-1,6-alpha-mannosidase, EC 3.2.1.114
   2 H2O + (N-acetyl-D-glucosaminyl-(alpha-D-mannosyl)4-beta-D-mannosyl-diacetylchitobiosyl)-L-asparagine (protein) → 2 D-Mannose + (N-acetyl-D-glucosaminyl-(alpha-D-mannosyl)2-beta-D-mannosyl-diacetylchitobiosyl)-L-asparagine (protein)  (Golgi apparatus)
   Genes: (MAN2A1) or (MAN2A2)
   Evidence: PMID 8524845

36. alpha-1,6-mannosyl-glycoprotein 2-beta-N-acetylglucosaminyltransferase, EC 2.4.1.143
   UDP-N-acetyl-alpha-D-glucosamine(2-) + (N-acetyl-D-glucosaminyl-(alpha-D-mannosyl)2-beta-D-mannosyl-diacetylchitobiosyl)-L-asparagine (protein) → H+ + UDP + ((N-acetyl-D-glucosaminyl)2-(alpha-D-mannosyl)2-beta-D-mannosyl-diacetylchitobiosyl)-L-asparagine (protein)  (Golgi apparatus)
   Genes: MGAT2
   Evidence: PMID 12621063

37. glycoprotein 6-alpha-L-fucosyltransferase, EC 2.4.1.68
   GDP-L-fucose(2-) + ((N-acetyl-D-glucosaminyl)2-(alpha-D-mannosyl)2-beta-D-mannosyl-diacetylchitobiosyl)-L-asparagine (protein) → H+ + N4-{N-Acetyl-beta-D-glucosaminyl-(1,2)-alpha-D-mannosyl-(1,3)-[N-acetyl-beta-D-glucosaminyl-(1,2)-alpha-D-mannosyl-(1,6)]-beta-D-mannosyl-(1,4)-N-acetyl-beta-D-glucosaminyl-(1,4)-[alpha-L-fucosyl-(1,6)]-N-acetyl-beta-D-glucosaminyl}asparagine + GDP  (Golgi apparatus)
   Genes: (FUT8) or (FUT8) or (FUT8) or (FUT8) or (FUT8)
   Evidence: PMID 14514715

38. beta-N-acetylglucosaminylglycopeptide beta-1,4-galactosyltransferase, EC 2.4.1.38
   2 UDP-D-galactose(2-) + N4-{N-Acetyl-beta-D-glucosaminyl-(1,2)-alpha-D-mannosyl-(1,3)-[N-acetyl-beta-D-glucosaminyl-(1,2)-alpha-D-mannosyl-(1,6)]-beta-D-mannosyl-(1,4)-N-acetyl-beta-D-glucosaminyl-(1,4)-[alpha-L-fucosyl-(1,6)]-N-acetyl-beta-D-glucosaminyl}asparagine → 2 H+ + 2 UDP + {[galactosyl-(1,4)-N-Acetyl-glucosaminyl-(1,2)-mannosyl-(1,3)-],[N-acetyl-glucosaminyl-(1,2)-mannosyl-(1,6)-]mannosyl-(1,4)-N-acetyl-glucosaminyl-(1,4)-[fucosyl-(1,6)]-N-acetyl-glucosaminyl}asparagine  (Golgi apparatus)
   Genes: (B4GALT5) or (B4GALT1) or (B4GALT2) or (B4GALT3) or (B4GALT2)
   Evidence: PMID 9597550

39. beta-galactoside alpha-2,6-sialyltransferase, EC 2.4.99.1
   2 CMP-N-acetyl-beta-neuraminate(2-) + {[galactosyl-(1,4)-N-Acetyl-glucosaminyl-(1,2)-mannosyl-(1,3)-],[N-acetyl-glucosaminyl-(1,2)-mannosyl-(1,6)-]mannosyl-(1,4)-N-acetyl-glucosaminyl-(1,4)-[fucosyl-(1,6)]-N-acetyl-glucosaminyl}asparagine → 2 H+ + 2 CMP + PA6  (Golgi apparatus)
   Genes: (ST6GAL1) or (ST6GAL1) or (ST6GAL1)
   Evidence: PMID 8027041

40. alpha-1,3-mannosyl-glycoprotein 4-beta-N-acetylglucosaminyltransferase, EC 2.4.1.145
   UDP-N-acetyl-alpha-D-glucosamine(2-) + ((N-acetyl-D-glucosaminyl)2-(alpha-D-mannosyl)2-beta-D-mannosyl-diacetylchitobiosyl)-L-asparagine (protein) → H+ + UDP + ((N-acetyl-D-glucosaminyl)3-(alpha-D-mannosyl)2-beta-D-mannosyl-diacetylchitobiosyl)-L-asparagine (protein)  (Golgi apparatus)
   Genes: (MGAT4A) or (MGAT4B) or (MGAT4B)
   Evidence: PMID 10024668, 10372966

41. alpha-1,6-mannosyl-glycoprotein 6-beta-N-acetylglucosaminyltransferase, EC 2.4.1.155
   UDP-N-acetyl-alpha-D-glucosamine(2-) + ((N-acetyl-D-glucosaminyl)3-(alpha-D-mannosyl)2-beta-D-mannosyl-diacetylchitobiosyl)-L-asparagine (protein) → H+ + UDP + ((N-acetyl-D-glucosaminyl)4-(alpha-D-mannosyl)2-beta-D-mannosyl-diacetylchitobiosyl)-L-asparagine (protein)  (Golgi apparatus)
   Genes: MGAT5

42. alpha-1,6-mannosyl-glycoprotein 4-beta-N-acetylglucosaminyltransferase, EC 2.4.1.201
   UDP-N-acetyl-alpha-D-glucosamine(2-) + ((N-acetyl-D-glucosaminyl)4-(alpha-D-mannosyl)2-beta-D-mannosyl-diacetylchitobiosyl)-L-asparagine (protein) → H+ + UDP + ((N-acetyl-D-glucosaminyl)5-(alpha-D-mannosyl)2-beta-D-mannosyl-diacetylchitobiosyl)-L-asparagine (protein)  (Golgi apparatus)

43. beta-1,4-mannosyl-glycoprotein 4-beta-N-acetylglucosaminyltransferase, EC 2.4.1.144
   UDP-N-acetyl-alpha-D-glucosamine(2-) + ((N-acetyl-D-glucosaminyl)2-(alpha-D-mannosyl)2-beta-D-mannosyl-diacetylchitobiosyl)-L-asparagine (protein) → H+ + UDP + N-Acetyl-beta-D-glucosaminyl-1,2-alpha-D-mannosyl-1,3-(N-acetyl-beta-D-glucosaminyl-1,2-alpha-D-mannosyl-1,6)-(N-acetyl-beta-D-glucosaminyl-1,4)-beta-D-mannosyl-1,4-N-acetyl-beta-D-glucosaminyl-R  (Golgi apparatus)
   Genes: MGAT3

44. mannosyl-oligosaccharide 1,2-alpha-mannosidase, Golgi apparatus, EC 3.2.1.113
   H2O + (alpha-D-mannosyl)7-beta-D-mannosyl-diacetylchitobiosyl-L-asparagine, isoform A (protein) → (alpha-D-mannosyl)6-beta-D-mannosyl-diacetylchitobiosyl-L-asparagine (protein) + D-Mannose  (Golgi apparatus)
   Genes: (MAN1A1) or (MAN1C1) or (MAN1A2)
   Evidence: PMID 10915796, 9592125

45. mannosyl-oligosaccharide 1,2-alpha-mannosidase, Golgi apparatus, EC 3.2.1.113
   H2O + (alpha-D-mannosyl)6-beta-D-mannosyl-diacetylchitobiosyl-L-asparagine (protein) → D-Mannose + (alpha-D-mannosyl)5-beta-D-mannosyl-diacetylchitobiosyl-L-asparagine (protein)  (Golgi apparatus)
   Genes: (MAN1A1) or (MAN1C1) or (MAN1A2)
   Evidence: PMID 10915796, 9592125

46. mannosyl-oligosaccharide glucosidase, endoplasmic reticulum, EC 3.2.1.106
   H2O + (alpha-D-Glucosyl)3-(alpha-D-mannosyl)8-beta-D-mannosyl-diacetylchitobiosyl-L-asparagine (protein) → D-glucose + (alpha-D-Glucosyl)2-(alpha-D-mannosyl)8-beta-D-mannosyl-diacetylchitobiosyl-L-asparagine (protein)  (endoplasmic reticulum)
   Genes: MOGS

47. g2m8masn transport from endoplasmic reticulum to Golgi apparatus
   (alpha-D-Glucosyl)2-(alpha-D-mannosyl)8-beta-D-mannosyl-diacetylchitobiosyl-L-asparagine (protein) [endoplasmic reticulum] → (alpha-D-Glucosyl)2-(alpha-D-mannosyl)8-beta-D-mannosyl-diacetylchitobiosyl-L-asparagine (protein) [Golgi apparatus]

48. Endomannosidase (glc2man-producing), Golgi apparatus
   H2O + (alpha-D-Glucosyl)2-(alpha-D-mannosyl)8-beta-D-mannosyl-diacetylchitobiosyl-L-asparagine (protein) → (alpha-D-mannosyl)7-beta-D-mannosyl-diacetylchitobiosyl-L-asparagine, isoform A (protein) + (2)[glucose-1,3]-mannose oligosaccharide  (Golgi apparatus)
   Evidence: PMID 11007802, 12770767

49. mannosyl-oligosaccharide glucosidase, endoplasmic reticulum
   H2O + (alpha-D-Glucosyl)2-(alpha-D-mannosyl)8-beta-D-mannosyl-diacetylchitobiosyl-L-asparagine (protein) → D-glucose + (alpha-D-Glucosyl)-(alpha-D-mannosyl)8-beta-D-mannosyl-diacetylchitobiosyl-L-asparagine (protein)  (endoplasmic reticulum)
   Note: EC-3.2.1.- NCD

50. g1m8masn transport from endoplasmic reticulum to Golgi apparatus
   (alpha-D-Glucosyl)-(alpha-D-mannosyl)8-beta-D-mannosyl-diacetylchitobiosyl-L-asparagine (protein) [endoplasmic reticulum] → (alpha-D-Glucosyl)-(alpha-D-mannosyl)8-beta-D-mannosyl-diacetylchitobiosyl-L-asparagine (protein) [Golgi apparatus]

51. Endomannosidase (glc1man-producing), Golgi apparatus
   H2O + (alpha-D-Glucosyl)-(alpha-D-mannosyl)8-beta-D-mannosyl-diacetylchitobiosyl-L-asparagine (protein) → glucose-1,3-mannose oligosaccharide + (alpha-D-mannosyl)7-beta-D-mannosyl-diacetylchitobiosyl-L-asparagine, isoform A (protein)  (Golgi apparatus)
   Evidence: PMID 11007802, 12770767

52. mannosidase I, endoplasmic reticulum (g1m7masnB-producing)
   H2O + (alpha-D-Glucosyl)-(alpha-D-mannosyl)8-beta-D-mannosyl-diacetylchitobiosyl-L-asparagine (protein) → glucosyl-(alpha-D-mannosyl)7-beta-D-mannosyl-diacetylchitobiosyl-L-asparagine, isoform B (protein) + D-Mannose  (endoplasmic reticulum)
   Genes: MAN1B1
   Evidence: PMID 10409699, 11935292

53. g1m7masnC endoplasmic reticulum to Golgi transport
   glucosyl-(alpha-D-mannosyl)7-beta-D-mannosyl-diacetylchitobiosyl-L-asparagine, isoform B (protein) [endoplasmic reticulum] → glucosyl-(alpha-D-mannosyl)7-beta-D-mannosyl-diacetylchitobiosyl-L-asparagine, isoform B (protein) [Golgi apparatus]
   Evidence: PMID 11007802

54. Endomannosidase (m6masnB2-producing), Golgi apparatus
   H2O + glucosyl-(alpha-D-mannosyl)7-beta-D-mannosyl-diacetylchitobiosyl-L-asparagine, isoform B (protein) → glucose-1,3-mannose oligosaccharide + (alpha-D-mannosyl)6-beta-D-mannosyl-diacetylchitobiosyl-L-asparagine (protein)  (Golgi apparatus)

55. mannosyl-oligosaccharide 1,2-alpha-mannosidase, Golgi apparatus, EC 3.2.1.113
   H2O + (alpha-D-mannosyl)6-beta-D-mannosyl-diacetylchitobiosyl-L-asparagine (protein) → (alpha-D-mannosyl)5-beta-D-mannosyl-diacetylchitobiosyl-L-asparagine (protein) + D-Mannose  (Golgi apparatus)
   Genes: (MAN1A2) or (MAN1C1) or (MAN1A1)
   Evidence: PMID 10915796, 9592125

56. mannosyl-oligosaccharide 1,2-alpha-mannosidase, Golgi apparatus, EC 3.2.1.113
   H2O + (alpha-D-mannosyl)5-beta-D-mannosyl-diacetylchitobiosyl-L-asparagine (protein) → D-Mannose + (alpha-D-mannosyl)4-beta-D-mannosyl-diacetylchitobiosyl-L-asparagine (protein)  (Golgi apparatus)
   Genes: (MAN1A1) or (MAN1C1) or (MAN1A2)
   Evidence: PMID 10915796, 9592125

57. mannosyl-oligosaccharide 1,2-alpha-mannosidase, Golgi apparatus, EC 3.2.1.113
   H2O + (alpha-D-mannosyl)6-beta-D-mannosyl-diacetylchitobiosyl-L-asparagine (protein) → D-Mannose + (alpha-D-mannosyl)5-beta-D-mannosyl-diacetylchitobiosyl-L-asparagine (protein)  (Golgi apparatus)
   Genes: (MAN1A1) or (MAN1C1) or (MAN1A2)
   Evidence: PMID 10915796, 9592125

58. mannosyl-oligosaccharide 1,2-alpha-mannosidase, Golgi apparatus, EC 3.2.1.113
   H2O + (alpha-D-mannosyl)5-beta-D-mannosyl-diacetylchitobiosyl-L-asparagine (protein) → D-Mannose + (alpha-D-mannosyl)4-beta-D-mannosyl-diacetylchitobiosyl-L-asparagine (protein)  (Golgi apparatus)
   Genes: (MAN1A1) or (MAN1C1) or (MAN1A2)
   Evidence: PMID 10915796, 9592125

59. mannosidase II, endoplasmic reticulum (g1m6masnB1-producing)
   H2O + glucosyl-(alpha-D-mannosyl)7-beta-D-mannosyl-diacetylchitobiosyl-L-asparagine, isoform B (protein) → glucosyl-(alpha-D-mannosyl)6-beta-D-mannosyl-diacetylchitobiosyl-L-asparagine (protein) + D-Mannose  (endoplasmic reticulum)
   Evidence: PMID 11007802, 11935292

60. g1m6masnB1 endoplasmic reticulum to Golgi transport
   glucosyl-(alpha-D-mannosyl)6-beta-D-mannosyl-diacetylchitobiosyl-L-asparagine (protein) [endoplasmic reticulum] → glucosyl-(alpha-D-mannosyl)6-beta-D-mannosyl-diacetylchitobiosyl-L-asparagine (protein) [Golgi apparatus]
   Evidence: PMID 11007802

61. Endomannosidase (m5masnB1-producing), Golgi apparatus
   H2O + glucosyl-(alpha-D-mannosyl)6-beta-D-mannosyl-diacetylchitobiosyl-L-asparagine (protein) → glucose-1,3-mannose oligosaccharide + (alpha-D-mannosyl)5-beta-D-mannosyl-diacetylchitobiosyl-L-asparagine (protein)  (Golgi apparatus)

62. mannosidase II, endoplasmic reticulum (g1m7masnC-producing)
   H2O + (alpha-D-Glucosyl)-(alpha-D-mannosyl)8-beta-D-mannosyl-diacetylchitobiosyl-L-asparagine (protein) → glucosyl-(alpha-D-mannosyl)7-beta-D-mannosyl-diacetylchitobiosyl-L-asparagine, isoform C (protein) + D-Mannose  (endoplasmic reticulum)
   Evidence: PMID 11007802, 11935292

63. g1m7masnC endoplasmic reticulum to Golgi transport
   glucosyl-(alpha-D-mannosyl)7-beta-D-mannosyl-diacetylchitobiosyl-L-asparagine, isoform C (protein) [endoplasmic reticulum] → glucosyl-(alpha-D-mannosyl)7-beta-D-mannosyl-diacetylchitobiosyl-L-asparagine, isoform C (protein) [Golgi apparatus]
   Evidence: PMID 11007802

64. Endomannosidase (m6masnC-producing), Golgi apparatus
   H2O + glucosyl-(alpha-D-mannosyl)7-beta-D-mannosyl-diacetylchitobiosyl-L-asparagine, isoform C (protein) → glucose-1,3-mannose oligosaccharide + (alpha-D-mannosyl)6-beta-D-mannosyl-diacetylchitobiosyl-L-asparagine (protein)  (Golgi apparatus)
   Evidence: PMID 11007802

65. mannosidase I, endoplasmic reticulum (g1m6masnB1-producing)
   H2O + glucosyl-(alpha-D-mannosyl)7-beta-D-mannosyl-diacetylchitobiosyl-L-asparagine, isoform C (protein) → glucosyl-(alpha-D-mannosyl)6-beta-D-mannosyl-diacetylchitobiosyl-L-asparagine (protein) + D-Mannose  (endoplasmic reticulum)
   Genes: MAN1B1
   Evidence: PMID 10409699, 11007802, 11935292

66. mannosyl-oligosaccharide glucosidase, endoplasmic reticulum
   H2O + (alpha-D-Glucosyl)-(alpha-D-mannosyl)8-beta-D-mannosyl-diacetylchitobiosyl-L-asparagine (protein) → D-glucose + (alpha-D-mannosyl)8-beta-D-mannosyl-diacetylchitobiosyl-L-asparagine (protein)  (endoplasmic reticulum)
   Note: EC-3.2.1.- NCD

67. m8masn transport from ER to Golgi apparatus
   (alpha-D-mannosyl)8-beta-D-mannosyl-diacetylchitobiosyl-L-asparagine (protein) [endoplasmic reticulum] → (alpha-D-mannosyl)8-beta-D-mannosyl-diacetylchitobiosyl-L-asparagine (protein) [Golgi apparatus]
   Evidence: PMID 11007802

68. mannosyl-oligosaccharide 1,2-alpha-mannosidase, Golgi apparatus, EC 3.2.1.113
   H2O + (alpha-D-mannosyl)8-beta-D-mannosyl-diacetylchitobiosyl-L-asparagine (protein) → (alpha-D-mannosyl)7-beta-D-mannosyl-diacetylchitobiosyl-L-asparagine, isoform A (protein) + D-Mannose  (Golgi apparatus)
   Genes: (MAN1A1) or (MAN1C1) or (MAN1A2)
   Evidence: PMID 10915796, 9592125

69. mannosyl-oligosaccharide 1,2-alpha-mannosidase, Golgi apparatus, EC 3.2.1.113
   H2O + (alpha-D-mannosyl)8-beta-D-mannosyl-diacetylchitobiosyl-L-asparagine (protein) → D-Mannose + (alpha-D-mannosyl)7-beta-D-mannosyl-diacetylchitobiosyl-L-asparagine, isoform C (protein)  (Golgi apparatus)
   Genes: (MAN1C1) or (MAN1A2) or (MAN1A1)
   Evidence: PMID 10915796, 9592125

70. mannosyl-oligosaccharide 1,2-alpha-mannosidase, Golgi apparatus, EC 3.2.1.113
   H2O + (alpha-D-mannosyl)7-beta-D-mannosyl-diacetylchitobiosyl-L-asparagine, isoform C (protein) → (alpha-D-mannosyl)6-beta-D-mannosyl-diacetylchitobiosyl-L-asparagine (protein) + D-Mannose  (Golgi apparatus)
   Genes: (MAN1C1) or (MAN1A2) or (MAN1A1)
   Evidence: PMID 10915796, 9592125

71. mannosyl-oligosaccharide 1,2-alpha-mannosidase, endoplasmic reticulum, EC 3.2.1.113
   H2O + (alpha-D-mannosyl)8-beta-D-mannosyl-diacetylchitobiosyl-L-asparagine (protein) → (alpha-D-mannosyl)7-beta-D-mannosyl-diacetylchitobiosyl-L-asparagine, isoform B (protein) + D-Mannose  (endoplasmic reticulum)
   Genes: MAN1B1
   Evidence: PMID 10409699, 9592125

72. m7masnB transport from endoplasmic reticulum to Golgi apparatus
   (alpha-D-mannosyl)7-beta-D-mannosyl-diacetylchitobiosyl-L-asparagine, isoform B (protein) [endoplasmic reticulum] → (alpha-D-mannosyl)7-beta-D-mannosyl-diacetylchitobiosyl-L-asparagine, isoform B (protein) [Golgi apparatus]

73. mannosyl-oligosaccharide 1,2-alpha-mannosidase, Golgi apparatus, EC 3.2.1.113
   H2O + (alpha-D-mannosyl)7-beta-D-mannosyl-diacetylchitobiosyl-L-asparagine, isoform B (protein) → D-Mannose + (alpha-D-mannosyl)6-beta-D-mannosyl-diacetylchitobiosyl-L-asparagine (protein)  (Golgi apparatus)
   Genes: (MAN1C1) or (MAN1A2) or (MAN1A1)
   Evidence: PMID 10915796, 9592125

74. mannosyl-oligosaccharide 1,2-alpha-mannosidase, Golgi apparatus, EC 3.2.1.113
   H2O + (alpha-D-mannosyl)6-beta-D-mannosyl-diacetylchitobiosyl-L-asparagine (protein) → (alpha-D-mannosyl)5-beta-D-mannosyl-diacetylchitobiosyl-L-asparagine (protein) + D-Mannose  (Golgi apparatus)
   Genes: (MAN1C1) or (MAN1A2) or (MAN1A1)
   Evidence: PMID 10915796, 9592125

75. mannosyl-oligosaccharide 1,2-alpha-mannosidase, Golgi apparatus, EC 3.2.1.113
   H2O + (alpha-D-mannosyl)7-beta-D-mannosyl-diacetylchitobiosyl-L-asparagine, isoform B (protein) → (alpha-D-mannosyl)6-beta-D-mannosyl-diacetylchitobiosyl-L-asparagine (protein) + D-Mannose  (Golgi apparatus)
   Genes: (MAN1A1) or (MAN1C1) or (MAN1A2)
   Evidence: PMID 10915796, 9592125

76. dolichyl-phosphate-mannose-glycolipid alpha-mannosyltransferase (liver), EC 2.4.1.130
   0.1 Dolichyl phosphate D-mannose, human liver homolog + 0.1 (alpha-D-Mannosyl)5-beta-D-mannosyl-diacetylchitobiosyldiphosphodolichol, human liver homolog → 0.1 dolichyl phosphate(2-) + H+ + 0.1 (alpha-D-Mannosyl)6-beta-D-mannosyl-diacetylchitobiosyldiphosphodolichol, human liver homolog  (endoplasmic reticulum)

77. dolichyl-phosphate-mannose-glycolipid alpha-mannosyltransferase (liver), EC 2.4.1.130
   0.1 Dolichyl phosphate D-mannose, human liver homolog + 0.1 (alpha-D-Mannosyl)6-beta-D-mannosyl-diacetylchitobiosyldiphosphodolichol, human liver homolog → 0.1 dolichyl phosphate(2-) + H+ + 0.1 (alpha-D-Mannosyl)7-beta-D-mannosyl-diacetylchitobiosyldiphosphodolichol, human liver homolog  (endoplasmic reticulum)
   Genes: ALG12

78. dolichyl-phosphate-mannose-glycolipid alpha-mannosyltransferase (liver), EC 2.4.1.130
   0.1 Dolichyl phosphate D-mannose, human liver homolog + 0.1 (alpha-D-Mannosyl)7-beta-D-mannosyl-diacetylchitobiosyldiphosphodolichol, human liver homolog → 0.1 dolichyl phosphate(2-) + H+ + 0.1 (alpha-D-Mannosyl)8-beta-D-mannosyl-diacetylchitobiosyldiphosphodolichol, human liver homolog  (endoplasmic reticulum)

79. geranylgeranyltransferase (uterus)
   16.5 Isopentenyl diphosphate + trans,trans,cis-Geranylgeranyl diphosphate → 16.5 Diphosphate + 0.1 Dehydrodolichol diphosphate, human uterine homolog  (cytosol)

80. dehydrodolichol diphosphate phosphatase (uterus)
   H2O + 0.1 Dehydrodolichol diphosphate, human uterine homolog → H+ + phosphate + 0.1 Dehydrodolichol phosphate, human uterine homolog  (cytosol)
   Evidence: PMID 11425794

81. dehydrodolichol phosphate phosphatase (uterus)
   H2O + 0.1 Dehydrodolichol phosphate, human uterine homolog → phosphate + 0.1 Dehydrodolichol, human uterine homolog  (cytosol)
   Evidence: PMID 11425794

82. dehydrodolichol reductase (uterus)
   H+ + NADPH + 0.1 Dehydrodolichol, human uterine homolog → NADP+ + 0.1 Dolichol, human uterine homolog  (cytosol)
   Evidence: PMID 11425794

83. dolichol diffusion, human (uterus)
   0.1 Dolichol, human uterine homolog [endoplasmic reticulum] ⇌ 0.1 Dolichol, human uterine homolog [cytosol]

84. Dolichol kinase, human (uterus), EC 2.7.1.108
   CTP + 0.1 Dolichol, human uterine homolog → H+ + CDP + 0.1 dolichyl phosphate(2-)  (cytosol)

85. Dolichyl-phosphate D-mannosyltransferase (uterus), EC 2.4.1.83
   GDP-alpha-D-mannose(2-) + 0.1 dolichyl phosphate(2-) → GDP + 0.1 Dolichyl phosphate D-mannose, human uterine homolog  (cytosol)
   Genes: (DPM3 and DPM2 and DPM1) or (DPM2 and DPM3 and DPM1) or (DPM2 and DPM3 and DPM1) or (DPM3 and DPM2 and DPM1)
   Evidence: PMID 11420690

86. dolichol-phosphate mannose flippase (uterus)
   0.1 Dolichyl phosphate D-mannose, human uterine homolog [cytosol] → 0.1 Dolichyl phosphate D-mannose, human uterine homolog [endoplasmic reticulum]
   Evidence: PMID 12137737

87. dolichyl-phosphate-mannose-glycolipid alpha-mannosyltransferase (uterus), EC 2.4.1.130
   0.1 Dolichyl phosphate D-mannose, human uterine homolog + 0.1 (alpha-D-Mannosyl)4-beta-D-mannosyl-diacetylchitobiosyldiphosphodolichol, human uterine homolog → H+ + 0.1 dolichyl phosphate(2-) + 0.1 (alpha-D-Mannosyl)5-beta-D-mannosyl-diacetylchitobiosyldiphosphodolichol, human uterine homolog  (endoplasmic reticulum)
   Genes: (ALG3) or (ALG3) or (ALG3) or (ALG3)

88. dolichol phosphate flippase (uterus)
   0.1 dolichyl phosphate(2-) [endoplasmic reticulum] → 0.1 dolichyl phosphate(2-) [cytosol]
   Evidence: PMID 12137737

89. UDP-GlcNAc:dolichol-phosphate GlcNAc phosphotransferase (uterus), EC 2.7.8.15
   0.1 dolichyl phosphate(2-) + UDP-N-acetyl-alpha-D-glucosamine(2-) → UMP + 0.1 N-Acetyl-D-glucosaminyldiphosphodolichol, human uterine homolog  (cytosol)
   Genes: (DPAGT1) or (DPAGT1)

90. UDP-GlcNAc:N-acetyl-D-glucosaminyl diphosphodolichol N-acetyl-D-glucosaminyltransferase (uterus), EC 2.4.1.141
   UDP-N-acetyl-alpha-D-glucosamine(2-) + 0.1 N-Acetyl-D-glucosaminyldiphosphodolichol, human uterine homolog → H+ + UDP + 0.1 N,N'-Diacetylchitobiosyldiphosphodolichol, human uterine homolog  (cytosol)

91. GDPmannose:chitobiosyldiphosphodolichol beta-D-mannosyltransferase (uterus), EC 2.4.1.142
   GDP-alpha-D-mannose(2-) + 0.1 N,N'-Diacetylchitobiosyldiphosphodolichol, human uterine homolog → H+ + GDP + 0.1 beta-D-Mannosyldiacetylchitobiosyldiphosphodolichol, human uterine homolog  (cytosol)
   Genes: ALG1

92. Glycolipid 1,3-alpha-D-mannosyltransferase (uterus), EC 2.4.1.132
   GDP-alpha-D-mannose(2-) + 0.1 beta-D-Mannosyldiacetylchitobiosyldiphosphodolichol, human uterine homolog → H+ + GDP + 0.1 alpha-D-mannosyl-beta-D-mannosyl-diacylchitobiosyldiphosphodolichol, human uterine homolog  (cytosol)
   Genes: (ALG2) or (ALG2)

93. Glycolipid 1,6-alpha-D-mannosyltransferase (uterus)
   GDP-alpha-D-mannose(2-) + 0.1 alpha-D-mannosyl-beta-D-mannosyl-diacylchitobiosyldiphosphodolichol, human uterine homolog → H+ + GDP + 0.1 (alpha-D-mannosyl)2-beta-D-mannosyl-diacetylchitobiosyldiphosphodolichol, human uterine homolog  (cytosol)

94. Glycolipid 1,2-alpha-D-mannosyltransferase (uterus), EC 2.4.1.131
   GDP-alpha-D-mannose(2-) + 0.1 (alpha-D-mannosyl)2-beta-D-mannosyl-diacetylchitobiosyldiphosphodolichol, human uterine homolog → H+ + GDP + 0.1 (alpha-D-mannosyl)3-beta-D-mannosyl-diacetylchitodiphosphodolichol, human uterine homolog  (cytosol)

95. Glycolipid 1,2-alpha-D-mannosyltransferase (uterus), EC 2.4.1.131
   GDP-alpha-D-mannose(2-) + 0.1 (alpha-D-mannosyl)3-beta-D-mannosyl-diacetylchitodiphosphodolichol, human uterine homolog → H+ + GDP + 0.1 (alpha-D-Mannosyl)4-beta-D-mannosyl-diacetylchitobiosyldiphosphodolichol, human uterine homolog  (cytosol)

96. m4mpdol flippase
   (alpha-D-Mannosyl)4-beta-D-mannosyl-diacetylchitobiosyldiphosphodolichol, human uterine homolog [cytosol] → (alpha-D-Mannosyl)4-beta-D-mannosyl-diacetylchitobiosyldiphosphodolichol, human uterine homolog [endoplasmic reticulum]

97. UDPglucose:dolichyl-phosphate beta-D-glucosyltransferase (uterus), EC 2.4.1.117
   0.1 dolichyl phosphate(2-) + UDPglucose → UDP + 0.1 Dolichyl beta-D-glucosyl phosphate, human uterine homolog  (cytosol)
   Genes: ALG5
   Evidence: PMID 10359825, 8280060

98. Dolichyl beta-D-glucosyl phosphate flippase (uterus)
   0.1 Dolichyl beta-D-glucosyl phosphate, human uterine homolog [cytosol] → 0.1 Dolichyl beta-D-glucosyl phosphate, human uterine homolog [endoplasmic reticulum]
   Evidence: PMID 12137737

99. Dolichyl-beta-D-glucosyl-phosphate dolichylphosphohydrolase (uterus), EC 3.1.4.48
   H2O + 0.1 Dolichyl beta-D-glucosyl phosphate, human uterine homolog → H+ + 0.1 dolichyl phosphate(2-) + D-glucose  (endoplasmic reticulum)
   Evidence: PMID 12137737

100. Dolichol-phosphate phosphohydrolase, human (uterus), EC 3.1.3.51
   H2O + 0.1 dolichyl phosphate(2-) → phosphate + 0.1 Dolichol, human uterine homolog  (endoplasmic reticulum)
   Evidence: PMID 11425794

101. dolichyl-phosphate-glucose-glycolipid alpha-glucosyltransferase (uterus)
   0.1 Dolichyl beta-D-glucosyl phosphate, human uterine homolog + 0.1 (alpha-D-Mannosyl)8-beta-D-mannosyl-diacetylchitobiosyldiphosphodolichol, human uterine homolog → H+ + 0.1 dolichyl phosphate(2-) + 0.1 alpha-D-Glucosyl-(alpha-D-mannosyl)8-beta-D-mannosyl-diacetylchitobiosyldiphosphodolichol, human uterine homolog  (endoplasmic reticulum)
   Genes: ALG6
   Evidence: PMID 10359825
   Note: EC 2.4.1.- NCD

102. dolichyl-phosphate-glucose-glycolipid alpha-glucosyltransferase (uterus)
   0.1 Dolichyl beta-D-glucosyl phosphate, human uterine homolog + 0.1 alpha-D-Glucosyl-(alpha-D-mannosyl)8-beta-D-mannosyl-diacetylchitobiosyldiphosphodolichol, human uterine homolog → H+ + 0.1 dolichyl phosphate(2-) + 0.1 (alpha-D-Glucosyl)2-(alpha-D-mannosyl)8-beta-D-mannosyl-diacetylchitobiosyldiphosphodolichol, human uterine homolog  (endoplasmic reticulum)
   Genes: (ALG8) or (ALG8) or (ALG8)
   Note: EC 2.4.1.- NCD

103. dolichyl-phosphate-glucose-glycolipid alpha-glucosyltransferase (uterus)
   0.1 Dolichyl beta-D-glucosyl phosphate, human uterine homolog + 0.1 (alpha-D-Glucosyl)2-(alpha-D-mannosyl)8-beta-D-mannosyl-diacetylchitobiosyldiphosphodolichol, human uterine homolog → H+ + 0.1 dolichyl phosphate(2-) + 0.1 (alpha-D-Glucosyl)3-(alpha-D-mannosyl)8-beta-D-mannosyl-diacetylchitobiosyldiphosphodolichol, human uterine homolog  (endoplasmic reticulum)
   Genes: ALG10
   Note: EC 2.4.1.- NCD

104. Dolichyl-diphosphooligosaccharide:protein-L-asparagine oligopolysaccharidotransferase (uterus), EC 2.4.1.119
   protein-linked asparagine residue (N-glycosylation site) + 0.1 (alpha-D-Glucosyl)3-(alpha-D-mannosyl)8-beta-D-mannosyl-diacetylchitobiosyldiphosphodolichol, human uterine homolog → H+ + (alpha-D-Glucosyl)3-(alpha-D-mannosyl)8-beta-D-mannosyl-diacetylchitobiosyl-L-asparagine (protein) + 0.1 Dolichol diphosphate, human uterine homolog  (endoplasmic reticulum)
   Genes: RPN2 and DDOST and RPN1 and DAD1
   Evidence: PMID 8413235, 9367678

105. Dolichyl-diphosphate phosphohydrolase, human (uterus), EC 3.6.1.43
   H2O + 0.1 Dolichol diphosphate, human uterine homolog → H+ + 0.1 dolichyl phosphate(2-) + phosphate  (endoplasmic reticulum)
   Genes: DOLPP1
   Evidence: PMID 12137737

106. dolichyl-phosphate-mannose-glycolipid alpha-mannosyltransferase (uterus), EC 2.4.1.130
   0.1 Dolichyl phosphate D-mannose, human uterine homolog + 0.1 (alpha-D-Mannosyl)5-beta-D-mannosyl-diacetylchitobiosyldiphosphodolichol, human uterine homolog → H+ + 0.1 dolichyl phosphate(2-) + 0.1 (alpha-D-Mannosyl)6-beta-D-mannosyl-diacetylchitobiosyldiphosphodolichol, human uterine homolog  (endoplasmic reticulum)

107. dolichyl-phosphate-mannose-glycolipid alpha-mannosyltransferase (uterus), EC 2.4.1.130
   0.1 Dolichyl phosphate D-mannose, human uterine homolog + 0.1 (alpha-D-Mannosyl)6-beta-D-mannosyl-diacetylchitobiosyldiphosphodolichol, human uterine homolog → H+ + 0.1 dolichyl phosphate(2-) + 0.1 (alpha-D-Mannosyl)7-beta-D-mannosyl-diacetylchitobiosyldiphosphodolichol, human uterine homolog  (endoplasmic reticulum)
   Genes: ALG12

108. dolichyl-phosphate-mannose-glycolipid alpha-mannosyltransferase (uterus), EC 2.4.1.130
   0.1 Dolichyl phosphate D-mannose, human uterine homolog + 0.1 (alpha-D-Mannosyl)7-beta-D-mannosyl-diacetylchitobiosyldiphosphodolichol, human uterine homolog → H+ + 0.1 dolichyl phosphate(2-) + 0.1 (alpha-D-Mannosyl)8-beta-D-mannosyl-diacetylchitobiosyldiphosphodolichol, human uterine homolog  (endoplasmic reticulum)